Pyrimidine synthesis in Escherichia coli KTE185
Subsystem of AGORA2 Escherichia coli KTE185, a genome-scale metabolic model of Escherichia coli KTE185, version 2.01. It holds 23 reactions and 21 genes.

reaction | equation | compartment | EC | gene rule | PMID
Carbamoyl-Phosphate Synthase (Glutamine-Hydrolysing) | 2 ATP + L-glutamine + Water + Bicarbonate => 2 ADP + Carbamoyl phosphate + L-glutamate + 2 proton + hydrogenphosphate | cytosol | 6.3.5.5 | 1181731.3.395_4.peg or 1181731.3.396_1.peg | -
aspartate carbamoyltransferase | L-aspartate + Carbamoyl phosphate => N-Carbamoyl-L-aspartate + proton + hydrogenphosphate | cytosol | 2.1.3.2 | 1181731.3.201_5.peg | -
Dihydroorotase | (S)-dihydroorotate + Water <=> N-Carbamoyl-L-aspartate + proton | cytosol | 3.5.2.3 | 1181731.3.1529_6.peg | -
CTP Synthase (Glutamine) | ATP + L-glutamine + Water + UTP => ADP + CTP + L-glutamate + 2 proton + hydrogenphosphate | cytosol | 6.3.4.2 | 1181731.3.3334_19.peg | -
dihydoorotic acid dehydrogenase (quinone8) | (S)-dihydroorotate + Ubiquinone-8 => Orotate + Ubiquinol-8 | cytosol | 1.3.5.2 | 1181731.3.1293_7.peg | -
Orotidine-5-phosphate pyrophosphate phosphoribosyltransferase | Orotate + 5-Phospho-alpha-D-ribose 1-diphosphate => Orotidine 5-phosphate + Diphosphate | cytosol | 2.4.2.10 | 1181731.3.4392_13.peg | -
Orotidine-5-Phosphate Decarboxylase | proton + Orotidine 5-phosphate => Carbon dioxide + UMP | cytosol | 4.1.1.23 | 1181731.3.1814_14.peg | -
dihydroorotic acid (menaquinone-8) | (S)-dihydroorotate + Menaquinone 8 => Menaquinol 8 + Orotate | cytosol | 1.3.5.2 | 1181731.3.1293_7.peg | -
Uridine Kinase (ATP:Uridine) | ATP + Uridine => ADP + proton + UMP | cytosol | 2.7.1.213, 2.7.1.48 | A13G_RS11915 or WP_001295424.1 or (WP_000808350.1 or A13G_RS08060) | -
cytidine kinase (dCTP:Cytidine) | Cytidine + dCTP => CMP + dCDP + proton | cytosol | 2.7.1.48 | A13G_RS11915 or (A13G_RS08060 or WP_000808350.1) | -
cytidine kinase (dUTP:Cytidine) | Cytidine + dUTP => CMP + dUDP + proton | cytosol | 2.7.1.48 | A13G_RS11915 or (A13G_RS08060 or WP_000808350.1) | -
cytidine kinase (dATP:Cytidine) | Cytidine + dATP => CMP + dADP + proton | cytosol | 2.7.1.48 | A13G_RS11915 or (WP_000808350.1 or A13G_RS08060) | -
cytidine kinase (dGTP:Cytidine) | Cytidine + dGTP => CMP + dGDP + proton | cytosol | 2.7.1.48 | A13G_RS11915 or (A13G_RS08060 or WP_000808350.1) | -
cytidine kinase (dTTP:Cytidine) | Cytidine + dTTP => CMP + dTDP + proton | cytosol | 2.7.1.48 | A13G_RS11915 or (A13G_RS08060 or WP_000808350.1) | -
uridine kinase (GTP:Uridine) | GTP + Uridine => GDP + proton + UMP | cytosol | 2.7.1.48 | A13G_RS11915 or WP_001295424.1 or (A13G_RS08060 or WP_000808350.1) | -
uridine kinase (ITP:Uridine) | ITP(3-) + Uridine => proton + IDP(3-) + UMP | cytosol | 2.7.1.48 | A13G_RS11915 or WP_001295424.1 or (A13G_RS08060 or WP_000808350.1) | -
uridine kinase (UTP:Uridine) | Uridine + UTP => proton + UDP + UMP | cytosol | 2.7.1.48 | A13G_RS11915 or (A13G_RS08060 or WP_000808350.1) | -
uridine kinase (dCTP:Uridine) | dCTP + Uridine => dCDP + proton + UMP | cytosol | 2.7.1.48 | A13G_RS11915 or (A13G_RS08060 or WP_000808350.1) | -
uridine kinase (dUTP:Uridine) | dUTP + Uridine => dUDP + proton + UMP | cytosol | 2.7.1.48 | A13G_RS11915 or (A13G_RS08060 or WP_000808350.1) | -
uridine kinase (dATP:Uridine) | dATP + Uridine => dADP + proton + UMP | cytosol | 2.7.1.48 | A13G_RS11915 or (A13G_RS08060 or WP_000808350.1) | -
uridine kinase (dGTP:Uridine) | dGTP + Uridine => dGDP + proton + UMP | cytosol | 2.7.1.48 | A13G_RS11915 or (A13G_RS08060 or WP_000808350.1) | -
uridine kinase (dTTP:Uridine) | dTTP + Uridine => dTDP + proton + UMP | cytosol | 2.7.1.48 | A13G_RS11915 or (A13G_RS08060 or WP_000808350.1) | -
yUMP synthetase | alpha-D-Ribose 5-phosphate + uracil <=> Water + Pseudouridine 5-phosphate | cytosol | 4.2.1.70 | (A13G_RS05625 and A13G_RS10715) or (A13G_RS15390 and A13G_RS09005 and A13G_RS16300 and (WP_000846343.1 or A13G_RS16545) and A13G_RS21800 and A13G_RS11360) | -

Genes: 1181731.3.201_5.peg, 1181731.3.395_4.peg, 1181731.3.396_1.peg, 1181731.3.3334_19.peg, 1181731.3.1293_7.peg, 1181731.3.1529_6.peg, 1181731.3.1814_14.peg, 1181731.3.4392_13.peg, A13G_RS11915, WP_001295424.1, WP_000808350.1, A13G_RS08060, A13G_RS05625, A13G_RS10715, A13G_RS15390, A13G_RS09005, A13G_RS16300, WP_000846343.1, A13G_RS16545, A13G_RS21800, A13G_RS11360